Pathway: Fructose and mannose metabolism - Thalassotalea sp. LPB0316
KEGG pathway thab00051
Organism: Thalassotalea sp. LPB0316 (Prokaryotes > Bacteria > other Gammaproteobacteria > Thalassotalea)
Derived from the reference map by orthology, which does not show that the pathway is active here.
Class: Metabolism > Carbohydrate metabolism

GDP-Man biosynthesis, Man => GDP-Man (module M01015, partly present):
1) D-Mannose => D-Mannose 6-phosphate. Reaction R01326. No gene is listed for this step.
2) D-Mannose 6-phosphate <=> D-Mannose 1-phosphate (R01818, EC 5.4.2.8). Catalysed by phosphomannomutase: LP316_08585.
3) D-Mannose 1-phosphate => GDP-mannose. GTP + D-Mannose 1-phosphate <=> Diphosphate + GDP-mannose (R00885, EC 2.7.7.13). Catalysed by mannose-1-phosphate guanylyltransferase: LP316_08580.

Further reactions:
D-Fructose 1,6-bisphosphate => D-Fructose 6-phosphate. D-Fructose 1,6-bisphosphate + H2O <=> D-Fructose 6-phosphate + Orthophosphate (R00762, EC 3.1.3.11). Catalysed by fructose-1,6-bisphosphatase I: LP316_05040.
D-Fructose 1,6-bisphosphate <=> D-Glyceraldehyde 3-phosphate. D-Fructose 1,6-bisphosphate <=> Glycerone phosphate + D-Glyceraldehyde 3-phosphate (R01068, EC 4.1.2.13). Catalysed by fructose-bisphosphate aldolase, class II: fbaA (LP316_05100), LP316_13810.
D-Glyceraldehyde 3-phosphate <=> Glycerone phosphate (R01015, EC 5.3.1.1). Catalysed by triosephosphate isomerase (TIM): LP316_13180.
D-Fructose 1-phosphate <=> Glycerone phosphate + D-Glyceraldehyde (R02568, EC 4.1.2.13). Catalysed by fructose-bisphosphate aldolase, class II: fbaA, LP316_13810.
